Glycolysis / Gluconeogenesis in an organism or community that the file does not name
Subsystem of NT5003 (franciscozorrilla/melanie_screen_GEMs), a genome-scale metabolic model of an organism or community that the file does not name. It holds 19 reactions and 30 genes.
The model file names no subsystems; reactions are grouped by the subsystem or pathway that their identifiers have in BiGG, VMH, KEGG or MetaCyc, so a group may be only a fragment of its pathway.

1. Alcohol dehydrogenase (ethanol, NADP), EC 1.1.1.1, 1.1.1.184, 1.1.1.2
   Ethanol + NADP+ <=> Acetaldehyde + H+ + NADPH  (cytosol)
   Genes: NZ_CP069563_1_1698

2. Enolase, EC 4.2.1.11
   D-Glycerate 2-phosphate <=> H2O + Phosphoenolpyruvate  (cytosol)
   Genes: NZ_CP069563_1_1774

3. Pyruvate kinase, EC 2.7.1.40
   ADP + H+ + Phosphoenolpyruvate => ATP + Pyruvate  (cytosol)
   Genes: NZ_CP069563_1_2614 or NZ_CP069563_1_2885

4. Pyruvate dehydrogenase, EC 2.3.1.12
   CoA + NAD+ + Pyruvate => Acetyl-CoA + CO2 + NADH  (cytosol)
   Genes: NZ_CP069563_1_1433 or NZ_CP069563_1_2748 or (NZ_CP069563_1_1430 and NZ_CP069563_1_1431 and NZ_CP069563_1_2748)

5. Glycine-cleavage complex, EC 1.8.1.4
   NAD+ + Dihydrolipolprotein => H+ + NADH + Lipoylprotein  (cytosol)
   Genes: NZ_CP069563_1_2748

6. Phosphoglycerate mutase, EC 5.4.2.12
   D-Glycerate 2-phosphate <=> 3-Phospho-D-glycerate  (cytosol)
   Genes: NZ_CP069563_1_1754 or NZ_CP069563_1_2260 or NZ_CP069563_1_2554 or NZ_CP069563_1_4006

7. Phosphoglycerate kinase, EC 2.7.2.3
   3-Phospho-D-glycerate + ATP <=> 3-Phospho-D-glyceroyl phosphate + ADP  (cytosol)
   Genes: NZ_CP069563_1_3990

8. Glyceraldehyde-3-phosphate dehydrogenase, EC 1.2.1.59
   Glyceraldehyde 3-phosphate + NAD+ + Phosphate <=> 3-Phospho-D-glyceroyl phosphate + H+ + NADH  (cytosol)
   Genes: NZ_CP069563_1_1956

9. Fructose-bisphosphate aldolase, EC 4.1.2.13
   D-Fructose 1,6-bisphosphate <=> Dihydroxyacetone phosphate + Glyceraldehyde 3-phosphate  (cytosol)
   Genes: NZ_CP069563_1_3960 or NZ_CP069563_1_4007

10. Triose-phosphate isomerase, EC 5.3.1.1
   Dihydroxyacetone phosphate <=> Glyceraldehyde 3-phosphate  (cytosol)
   Genes: NZ_CP069563_1_3346 or NZ_CP069563_1_3990

11. Fructose-bisphosphatase, EC 3.1.3.11
   D-Fructose 1,6-bisphosphate + H2O => D-Fructose 6-phosphate + Phosphate  (cytosol)
   Genes: NZ_CP069563_1_1238

12. Phosphofructokinase, EC 2.7.1.11
   ATP + D-Fructose 6-phosphate => ADP + D-Fructose 1,6-bisphosphate + H+  (cytosol)
   Genes: NZ_CP069563_1_2616 or NZ_CP069563_1_3526

13. Phosphofructokinase (ppi-dependent, EC 2.7.1.90
   D-Fructose 6-phosphate + Diphosphate => D-Fructose 1,6-bisphosphate + H+ + Phosphate  (cytosol)
   Genes: NZ_CP069563_1_4163

14. Glucose-6-phosphate isomerase, EC 5.3.1.9
   D-Glucose 6-phosphate <=> D-Fructose 6-phosphate  (cytosol)
   Genes: NZ_CP069563_1_3463

15. Glucose-6-phosphate phosphatase, EC 3.1.3.9
   D-Glucose 6-phosphate + H2O => D-Glucose + Phosphate  (cytosol)
   Genes: NZ_CP069563_1_1675 or NZ_CP069563_1_1934

16. Hexokinase (D-glucose:ATP), EC 2.7.1.2
   ATP + D-Glucose => ADP + D-Glucose 6-phosphate + H+  (cytosol)
   Genes: NZ_CP069563_1_2308 or NZ_CP069563_1_323

17. Glycogen phosphorylase
   Glycogen + Phosphate => D-Glucose 1-phosphate  (cytosol)
   Genes: NZ_CP069563_1_1925 or NZ_CP069563_1_65

18. Glucose-1-phosphate adenylyltransferase, EC 2.7.7.27
   ATP + D-Glucose 1-phosphate + H+ => ADPglucose + Diphosphate  (cytosol)

19. Glycogen synthase (ADPGlc), EC 2.4.1.21
   ADPglucose => ADP + Glycogen + H+  (cytosol)
   Genes: NZ_CP069563_1_1921 or NZ_CP069563_1_2851

Genes: NZ_CP069563_1_1698, NZ_CP069563_1_1774, NZ_CP069563_1_3960, NZ_CP069563_1_4007, NZ_CP069563_1_1238, NZ_CP069563_1_1675, NZ_CP069563_1_1934, NZ_CP069563_1_1956, NZ_CP069563_1_2748, NZ_CP069563_1_1925, NZ_CP069563_1_65, NZ_CP069563_1_1921, NZ_CP069563_1_2851, NZ_CP069563_1_2308, NZ_CP069563_1_323, NZ_CP069563_1_1433, NZ_CP069563_1_1430, NZ_CP069563_1_1431, NZ_CP069563_1_2616, NZ_CP069563_1_3526, NZ_CP069563_1_4163, NZ_CP069563_1_3463, NZ_CP069563_1_3990, NZ_CP069563_1_1754, NZ_CP069563_1_2260, NZ_CP069563_1_2554, NZ_CP069563_1_4006, NZ_CP069563_1_2614, NZ_CP069563_1_2885, NZ_CP069563_1_3346